A KEGG organism pathway
Organism: Pectinophora gossypiella (pink bollworm) (Eukaryotes > Animals > Insects > Lepidoptera) (part 8 of 9)
Derived from the reference map by orthology, which does not show that the pathway is active here.

[Further reactions]
Raffinose <=> Melibiose. Raffinose + H2O <=> Melibiose + D-Fructose (R02410, EC 3.2.1.26). Catalysed by beta-fructofuranosidase: 126366274, 126366275.
Stachyose <=> D-Gal alpha 1->6D-Gal alpha 1->6D-Glucose. Stachyose + H2O <=> D-Gal alpha 1->6D-Gal alpha 1->6D-Glucose + D-Fructose (R03635, EC 3.2.1.26). Catalysed by beta-fructofuranosidase: 126366274, 126366275.
1-Alkyl-2-acylglycerol <=> 1-Alkyl-2-acylglycerophosphoethanolamine. CDP-ethanolamine + 1-Alkyl-2-acylglycerol <=> CMP + 1-Alkyl-2-acylglycerophosphoethanolamine (R06364, EC 2.7.8.1). Catalysed by ethanolaminephosphotransferase: 126368057, 126376623, 126376631; choline/ethanolamine phosphotransferase: bbc.
sn-Glycerol 3-phosphate <=> Glycerone phosphate. sn-Glycerol 3-phosphate + NAD+ <=> Glycerone phosphate + NADH + H+ (R00842, EC 1.1.1.8). Catalysed by glycerol-3-phosphate dehydrogenase (NAD+): Gpdh1 (126369526).
sn-Glycerol 3-phosphate <=> Glycerol. ATP + Glycerol <=> ADP + sn-Glycerol 3-phosphate (R00847, EC 2.7.1.30). Catalysed by glycerol kinase: Gk-2 (126367421), Gk2 (126378074), Gk1 (126380693).
sn-Glycerol 3-phosphate <=> Glycerone phosphate. sn-Glycerol 3-phosphate + FAD <=> Glycerone phosphate + FADH2 (R00848, EC 1.1.5.3). Catalysed by glycerol-3-phosphate dehydrogenase: Gpo1 (126380138).
Acylglycerone phosphate <=> O-Alkylglycerone phosphate. Acylglycerone phosphate + Long-chain alcohol <=> O-Alkylglycerone phosphate + Long-chain acid anion (R04311, EC 2.5.1.26). Catalysed by alkyldihydroxyacetonephosphate synthase: Agps (126369220).
1-Alkyl-2-acetyl-sn-glycerol <=> 2-Acetyl-1-alkyl-sn-glycero-3-phosphocholine. CDP-choline + 1-Alkyl-2-acetyl-sn-glycerol <=> CMP + 2-Acetyl-1-alkyl-sn-glycero-3-phosphocholine (R04321, EC 2.7.8.2). Catalysed by choline/ethanolamine phosphotransferase: bbc.
2-Acetyl-1-alkyl-sn-glycero-3-phosphocholine <=> 1-Organyl-2-lyso-sn-glycero-3-phosphocholine. Acetyl-CoA + 1-Organyl-2-lyso-sn-glycero-3-phosphocholine <=> CoA + 2-Acetyl-1-alkyl-sn-glycero-3-phosphocholine (R03437, EC 2.3.1.67). Catalysed by lysophosphatidylcholine acyltransferase / lyso-PAF acetyltransferase: LPCAT (126372485).
1-Organyl-2-lyso-sn-glycero-3-phosphocholine <=> 1-Radyl-2-acyl-sn-glycero-3-phosphocholine. Acyl-CoA + 1-Organyl-2-lyso-sn-glycero-3-phosphocholine <=> CoA + 1-Radyl-2-acyl-sn-glycero-3-phosphocholine (R03438, EC 2.3.1.23). Catalysed by lysophosphatidylcholine acyltransferase / lyso-PAF acetyltransferase: LPCAT.
1-Organyl-2-lyso-sn-glycero-3-phosphocholine <=> 1-Radyl-2-acyl-sn-glycero-3-phosphocholine. 1-Radyl-2-acyl-sn-glycero-3-phosphocholine + H2O <=> 1-Organyl-2-lyso-sn-glycero-3-phosphocholine + Carboxylate (R07387, EC 3.1.1.4). Catalysed by secretory phospholipase A2: 126370421, GXIVsPLA2, 126376404; calcium-independent phospholipase A2: iPLA2-VIA.
2-Acetyl-1-alkyl-sn-glycero-3-phosphocholine <=> 1-Organyl-2-lyso-sn-glycero-3-phosphocholine. 2-Acetyl-1-alkyl-sn-glycero-3-phosphocholine + H2O <=> 1-Organyl-2-lyso-sn-glycero-3-phosphocholine + Acetate (R04452, EC 3.1.1.47). Catalysed by platelet-activating factor acetylhydrolase IB subunit alpha: 126371808, 126381619; platelet-activating factor acetylhydrolase IB subunit beta/gamma: Paf-AHalpha (126369861).
1,2-Diacyl-sn-glycerol <=> Phosphatidate. ATP + 1,2-Diacyl-sn-glycerol <=> ADP + Phosphatidate (R02240, EC 2.7.1.107). Catalysed by diacylglycerol kinase (ATP): rdgA (126366447), Dgkepsilon (126369035), 126370037, Dgk (126378352), 126382060.
N-Acetyl-D-glucosamine 6-phosphate <=> D-Glucosamine 6-phosphate. N-Acetyl-D-glucosamine 6-phosphate + H2O <=> D-Glucosamine 6-phosphate + Acetate (R02059, EC 3.5.1.25). Catalysed by N-acetylglucosamine-6-phosphate deacetylase: 126366066.
cis-4-Hydroxy-D-proline <=> 1-Pyrroline-4-hydroxy-2-carboxylate. cis-4-Hydroxy-D-proline + Oxygen <=> 1-Pyrroline-4-hydroxy-2-carboxylate + Hydrogen peroxide (R04221, EC 1.4.3.3). Catalysed by D-amino-acid oxidase: Daao2.
3-(Methylthio)propanoate <=> 1,2-Dihydroxy-5-(methylthio)pent-1-en-3-one. 1,2-Dihydroxy-5-(methylthio)pent-1-en-3-one + Oxygen <=> 3-(Methylthio)propanoate + Formate + CO (R07363, EC 1.13.11.53). Catalysed by 1,2-dihydroxy-3-keto-5-methylthiopentene dioxygenase: Adi1.
Phytic acid <=> 1-Diphosinositol pentakisphosphate. ATP + Phytic acid <=> ADP + 1-Diphosinositol pentakisphosphate (R05799, EC 2.7.4.24). Catalysed by inositol-hexakisphosphate/diphosphoinositol-pentakisphosphate 1-kinase: l(1)G0196 (126367744).
1-Diphosinositol pentakisphosphate <=> 1D-myo-Inositol 1,5-bis(diphosphate) 2,3,4,6-tetrakisphosphate. ATP + 1-Diphosinositol pentakisphosphate <=> ADP + 1D-myo-Inositol 1,5-bis(diphosphate) 2,3,4,6-tetrakisphosphate (R10548, EC 2.7.4.21). Catalysed by inositol-hexakisphosphate 5-kinase: Ip6k (126371834).
Phytic acid <=> 5-PP-InsP5. ATP + Phytic acid <=> ADP + 5-PP-InsP5 (R09087, EC 2.7.4.21). Catalysed by inositol-hexakisphosphate 5-kinase: Ip6k.
5-PP-InsP5 <=> 1D-myo-Inositol 1,5-bis(diphosphate) 2,3,4,6-tetrakisphosphate. ATP + 5-PP-InsP5 <=> ADP + 1D-myo-Inositol 1,5-bis(diphosphate) 2,3,4,6-tetrakisphosphate (R08964, EC 2.7.4.24). Catalysed by inositol-hexakisphosphate/diphosphoinositol-pentakisphosphate 1-kinase: l(1)G0196.
1-Acylglycerol <=> 1-Acyl-sn-glycerol 3-phosphate. ATP + 1-Acylglycerol <=> ADP + 1-Acyl-sn-glycerol 3-phosphate (R02757, EC 2.7.1.94). Catalysed by acylglycerol kinase: Mulk (126368437).
1-Acylglycerol <=> 1,2-Diacyl-sn-glycerol. Acyl-CoA + 1-Acylglycerol <=> CoA + 1,2-Diacyl-sn-glycerol (R03755, EC 2.3.1.22). Catalysed by 2-acylglycerol O-acyltransferase 2: 126369683.
1-Acylglycerol <=> 1,2-Diacyl-sn-glycerol. 2,3-Dehydroacyl-CoA + 1-Acylglycerol <=> CoA + 1,2-Diacyl-sn-glycerol (R03756, EC 2.3.1.22). Catalysed by 2-acylglycerol O-acyltransferase 2: 126369683.
Globotriaosylceramide <=> Globoside. H2O + Globoside <=> N-Acetyl-D-galactosamine + Globotriaosylceramide (R05963, EC 3.2.1.52). Catalysed by hexosaminidase: Hexo1, Hexo2, 126374349, 126374351, 126374358, 126374360, 126374362, 126374515, 126374599, 126374600, 126375037.
Globoside <=> IV4-alpha-Gal-Gb4Cer. UDP-D-galactose + Globoside <=> UDP + IV4-alpha-Gal-Gb4Cer (R11376, EC 2.4.1.228). Catalysed by lactosylceramide 4-alpha-galactosyltransferase: 126369162, 126369163, 126378460.
NORint <=> NOR2 antigen. UDP-D-galactose + NORint <=> UDP + NOR2 antigen (R11377, EC 2.4.1.228). Catalysed by lactosylceramide 4-alpha-galactosyltransferase: 126369162, 126369163, 126378460.
GM2 <=> GM1. UDP-D-galactose + GM2 <=> UDP + GM1 (R05941, EC 2.4.1.62). Catalysed by ganglioside galactosyltransferase: 126376643.
GM3 <=> GM2. GM2 + H2O <=> GM3 + N-Acetyl-D-galactosamine (R06004, EC 3.2.1.52). Catalysed by hexosaminidase: Hexo1, Hexo2, 126374349, 126374351, 126374358, 126374360, 126374362, 126374515, 126374599, 126374600, 126375037.
GD2 <=> GD1b. UDP-D-galactose + GD2 <=> UDP + GD1b (R05948, EC 2.4.1.62). Catalysed by ganglioside galactosyltransferase: 126376643.
GT2 <=> GT1c. UDP-D-galactose + GT2 <=> UDP + GT1c (R05953, EC 2.4.1.62). Catalysed by ganglioside galactosyltransferase: 126376643.
Phosphatidylethanolamine <=> Phosphatidate. Phosphatidylethanolamine + H2O <=> Ethanolamine + Phosphatidate (R02051, EC 3.1.4.4). Catalysed by phospholipase D1/2: Pld; phospholipase D3/4: 126371235.
CDP-diacylglycerol <=> Phosphatidylglycerophosphate. CDP-diacylglycerol + sn-Glycerol 3-phosphate <=> CMP + Phosphatidylglycerophosphate (R01801, EC 2.7.8.5). Catalysed by CDP-diacylglycerol---glycerol-3-phosphate 3-phosphatidyltransferase: PGS1 (126368796).
CDP-diacylglycerol + Phosphatidylglycerol <=> Cardiolipin. Phosphatidylglycerol + CDP-diacylglycerol <=> Cardiolipin + CMP (R02030, EC 2.7.8.41). Catalysed by cardiolipin synthase (CMP-forming): CLS (126374796).
D-Glucose 6-phosphate <=> D-Glucose. ATP + D-Glucose <=> ADP + D-Glucose 6-phosphate (R00299, EC 2.7.1.1). Catalysed by hexokinase: Hex-A, 126377740.
D-Glucose 6-phosphate <=> D-Glucose. D-Glucose 6-phosphate + H2O <=> D-Glucose + Orthophosphate (R00303, EC 3.1.3.9). Catalysed by glucose-6-phosphatase: G6P.
D-Glucose 6-phosphate <=> D-Fructose 6-phosphate (R00771, EC 5.3.1.9). Catalysed by glucose-6-phosphate isomerase: 126376862, Pgi.
D-Glucose 6-phosphate <=> 1D-myo-Inositol 3-phosphate (R07324, EC 5.5.1.4). Catalysed by myo-inositol-1-phosphate synthase: Inos (126373807).
D-Ornithine <=> 5-Amino-2-oxopentanoic acid. D-Ornithine + H2O + Oxygen <=> 5-Amino-2-oxopentanoic acid + Ammonia + Hydrogen peroxide (R02457, EC 1.4.3.3). Catalysed by D-amino-acid oxidase: Daao2.
GA2 <=> Asialo-GM1. UDP-D-galactose + GA2 <=> UDP + Asialo-GM1 (R05956, EC 2.4.1.62). Catalysed by ganglioside galactosyltransferase: 126376643.
Lactosylceramide sulfate <=> Gangliotriaosylceramide-II3 sulfate. Gangliotriaosylceramide-II3 sulfate + H2O <=> Lactosylceramide sulfate + N-Acetyl-D-galactosamine (R12963, EC 3.2.1.52). Catalysed by hexosaminidase: Hexo1, Hexo2, 126374349, 126374351, 126374358, 126374360, 126374362, 126374515, 126374599, 126374600, 126375037.
Glutathione <=> Cys-Gly. Glutathione + H2O <=> Cys-Gly + L-Glutamate (R00494, EC 3.4.19.13). Catalysed by gamma-glutamyltranspeptidase / glutathione hydrolase: 126381289, 126381449; gamma-glutamyltranspeptidase / glutathione hydrolase / leukotriene-C4 hydrolase: 126371830, 126371948.
Cys-Gly <=> Glycine + L-Cysteine. Cys-Gly + H2O <=> L-Cysteine + Glycine (R00899, EC 3.4.11.1, 3.4.11.2). Catalysed by leucyl aminopeptidase: 126371651, 126376979, Dip-B (126379473); aminopeptidase N: 126369569, Apn2 (126369571), 126369572, superdeath (126369589), 126369798, 126377008; cytosol aminopeptidase: S-Lap (126379780).
Glutathione <=> (5-L-Glutamyl)-L-amino acid. Glutathione + L-Amino acid <=> Cys-Gly + (5-L-Glutamyl)-L-amino acid (R01262, EC 2.3.2.2). Catalysed by gamma-glutamyltranspeptidase / glutathione hydrolase: 126381289, 126381449; gamma-glutamyltranspeptidase / glutathione hydrolase / leukotriene-C4 hydrolase: 126371830, 126371948.
(5-L-Glutamyl)-L-amino acid <=> 5-Oxoproline. (5-L-Glutamyl)-L-amino acid <=> 5-Oxoproline + L-Amino acid (R03749, EC 4.3.2.9). Catalysed by gamma-glutamylcyclotransferase: 126376360, 126380387.
Glutathione <=> R-S-Glutathione. RX + Glutathione <=> Halide + R-S-Glutathione (R03522, EC 2.5.1.18). Catalysed by glutathione S-transferase: gfzf (126370125), 126370300, 126370301, 126370365, GSTe6 (126370613), 126371631, GSTt1 (126372186), GSTo2 (126372314), GSTo1 (126372316), 126373198, 126374222, GSTe2 (126374454), 126374730, 126374732, 126377203, GSTo3 (126378972), 126380384, 126381872; prostaglandin-H2 D-isomerase / glutathione transferase: 126370306, 126374017, 126374027, 126375141.
R-S-Glutathione <=> R-S-Cysteinylglycine. R-S-Glutathione + H2O <=> R-S-Cysteinylglycine + L-Glutamate (R03916, EC 2.3.2.2). Catalysed by gamma-glutamyltranspeptidase / glutathione hydrolase: 126381289, 126381449; gamma-glutamyltranspeptidase / glutathione hydrolase / leukotriene-C4 hydrolase: 126371830, 126371948.
R-S-Cysteinylglycine <=> S-Substituted L-cysteine. R-S-Cysteinylglycine + H2O <=> S-Substituted L-cysteine + Glycine (R04951, EC 3.4.11.1, 3.4.11.2). Catalysed by leucyl aminopeptidase: 126371651, 126376979, Dip-B; aminopeptidase N: 126369569, Apn2, 126369572, superdeath, 126369798, 126377008; cytosol aminopeptidase: S-Lap.
Glutathione <=> 5-Oxoproline + Cys-Gly. Glutathione <=> Cys-Gly + 5-Oxoproline (R11861, EC 4.3.2.7). Catalysed by glutathione-specific gamma-glutamylcyclotransferase: 126380581, 126380660.
Glutathione disulfide <=> Glutathione. Hydrogen peroxide + 2 Glutathione <=> Glutathione disulfide + 2 H2O (R00274, EC 1.11.1.9). Catalysed by glutathione peroxidase: Gtpx (126371535).
Glutathione disulfide <=> Glutathione. Insulin + 2 Glutathione <=> Reduced insulin + Glutathione disulfide (R02824, EC 1.8.4.2). Catalysed by protein-disulfide reductase (glutathione): 126380390.
Glutathione disulfide <=> Glutathione. Protein dithiol + Glutathione disulfide <=> Protein disulfide + 2 Glutathione (R03915, EC 1.8.4.2). Catalysed by protein-disulfide reductase (glutathione): 126380390.
Glutathione disulfide <=> Glutathione. 2 Glutathione + ROOH <=> Glutathione disulfide + H2O + ROH (R12578, EC 1.11.1.27). Catalysed by peroxiredoxin 6: Prx6a.
Paragloboside <=> IV4Gala-nLc4-Cer. UDP-D-galactose + Paragloboside <=> UDP + IV4Gala-nLc4-Cer (R11375, EC 2.4.1.228). Catalysed by lactosylceramide 4-alpha-galactosyltransferase: 126369162, 126369163, 126378460.
Dolichyl diphosphate <=> Dolichyl phosphate. Dolichyl diphosphate + H2O <=> Dolichyl phosphate + Orthophosphate (R01004, EC 3.6.1.43). Catalysed by dolichyldiphosphatase: 126368592.
Peptide <=> L-Proline. Peptide + H2O <=> L-Proline + Peptide (R00135, EC 3.4.11.5). Catalysed by cytosol aminopeptidase: S-Lap.
Pyridoxal <=> Pyridoxal phosphate. Pyridoxal phosphate + H2O <=> Pyridoxal + Orthophosphate (R00173, EC 3.1.3.74). Catalysed by pyridoxal phosphate phosphatase PHOSPHO2: 126378973.
L-Asparagine <=> L-Aspartate. L-Asparagine + H2O <=> L-Aspartate + Ammonia (R00485, EC 3.5.1.1). Catalysed by L-asparaginase / beta-aspartyl-peptidase: 126368803.
L-Asparagine <=> L-Aspartate. ATP + L-Aspartate + L-Glutamine + H2O <=> AMP + Diphosphate + L-Asparagine + L-Glutamate (R00578, EC 6.3.5.4). Catalysed by asparagine synthase (glutamine-hydrolysing): AsnS (126371246).
IDP <=> IMP. IDP + H2O <=> IMP + Orthophosphate (R00961, EC 3.6.1.6). Catalysed by ectonucleoside triphosphate diphosphohydrolase 5/6: NTPase; soluble calcium-activated nucleotidase 1: 126368657.
ITP <=> IMP. ITP + H2O <=> IMP + Diphosphate (R00720, EC 3.6.1.66). Catalysed by XTP/dITP diphosphohydrolase: 126366821.
ITP <=> IDP. ATP + IDP <=> ADP + ITP (R00722, EC 2.7.4.6). Catalysed by nucleoside-diphosphate kinase: 126373887, 126375533, nmdyn-D7, 126379714, awd.
Ethanol <=> Acetaldehyde. Ethanol + NADP+ <=> Acetaldehyde + NADPH + H+ (R00746, EC 1.1.1.2). Catalysed by alcohol dehydrogenase (NADP+): 126374800, 126374822.
Ethanol <=> Acetaldehyde. Ethanol + NAD+ <=> Acetaldehyde + NADH + H+ (R00754, EC 1.1.1.1). Catalysed by S-(hydroxymethyl)glutathione dehydrogenase / alcohol dehydrogenase: Fdh.
D-Sorbitol <=> D-Fructose. D-Sorbitol + NAD+ <=> D-Fructose + NADH + H+ (R00875, EC 1.1.1.14). Catalysed by L-iditol 2-dehydrogenase: 126370706, 126370707.
P1,P4-Bis(5'-uridyl) tetraphosphate <=> UTP. P1,P4-Bis(5'-uridyl) tetraphosphate + H2O <=> UTP + UMP (R00969, EC 3.6.1.17). Catalysed by bis(5'-nucleosidyl)-tetraphosphatase: Apf.
Dolichyl phosphate D-mannose <=> GDP-mannose + Dolichyl phosphate. GDP-mannose + Dolichyl phosphate <=> GDP + Dolichyl phosphate D-mannose (R01009, EC 2.4.1.83). Catalysed by dolichol-phosphate mannosyltransferase: 126376892, 126376893; dolichol-phosphate mannosyltransferase subunit 3: Dpm3 (126370895).
D-Ribose <=> D-Ribose 5-phosphate. ATP + D-Ribose <=> ADP + D-Ribose 5-phosphate (R01051, EC 2.7.1.15). Catalysed by ribokinase: 126372968.
ADP-ribose <=> D-Ribose 5-phosphate. ADP-ribose + H2O <=> AMP + D-Ribose 5-phosphate (R01054, EC 3.6.1.13). Catalysed by ADP-ribose diphosphatase: 126371877.
Histamine <=> L-Histidine. L-Histidine <=> Histamine + CO2 (R01167, EC 4.1.1.22). Catalysed by histidine decarboxylase: Hdc (126378368).
P1,P4-Bis(5'-guanosyl) tetraphosphate <=> GTP. P1,P4-Bis(5'-guanosyl) tetraphosphate + H2O <=> GTP + GMP (R01232, EC 3.6.1.17). Catalysed by bis(5'-nucleosidyl)-tetraphosphatase: Apf.
2-Oxosuccinamate <=> Oxaloacetate. 2-Oxosuccinamate + H2O <=> Oxaloacetate + Ammonia (R00348, EC 3.5.1.3). Catalysed by omega-amidase: 126370601.
Acyl-[acyl-carrier protein] <=> trans-2,3-Dehydroacyl-[acyl-carrier protein]. Acyl-[acyl-carrier protein] + NADP+ <=> trans-2,3-Dehydroacyl-[acyl-carrier protein] + NADPH + H+ (R01404, EC 1.3.1.-). Catalysed by fatty acid synthase, animal type: 126368767, 126369127, 126369762, 126369763, 126369905, FASN1, 126373270, 126375852, 126375854, FASN3; mitochondrial enoyl-[acyl-carrier protein] reductase / trans-2-enoyl-CoA reductase: 126373927.
D-Xylose <=> D-Xylonolactone. D-Xylose + NADP+ <=> D-Xylonolactone + NADPH + H+ (R01430, EC 1.1.1.179). Catalysed by dihydrodiol dehydrogenase / D-xylose 1-dehydrogenase (NADP): 126369686, 126373175, 126373382, 126373422, 126378668.
D-Xylose <=> Xylitol. Xylitol + NADP+ <=> D-Xylose + NADPH + H+ (R01431, EC 1.1.1.21). Catalysed by aldehyde reductase: 126368961, 126378788, 126378951.
D-Xylose <=> D-Xylulose (R01432, EC 5.3.1.5). Catalysed by xylose isomerase: 126372646.
Deoxycytidine <=> dCMP. dCMP + H2O <=> Deoxycytidine + Orthophosphate (R01664, EC 3.1.3.5, 3.1.3.89). Catalysed by 5'-nucleotidase: Nt5b, 126376525; 5'-deoxynucleotidase: 126373446.
Deoxycytidine <=> dCMP. ATP + Deoxycytidine <=> ADP + dCMP (R01666, EC 2.7.1.145). Catalysed by deoxynucleoside kinase: 126369271, 126372417.
Pyridoxal <=> Pyridoxamine. Pyridoxamine + H2O + Oxygen <=> Pyridoxal + Ammonia + Hydrogen peroxide (R01710, EC 1.4.3.5). Catalysed by pyridoxamine 5'-phosphate oxidase: Pnpo.
Pyridoxal <=> Pyridoxine. Pyridoxine + Oxygen <=> Pyridoxal + Hydrogen peroxide (R01711, EC 1.4.3.5). Catalysed by pyridoxamine 5'-phosphate oxidase: Pnpo.
(R)-S-Lactoylglutathione <=> (R)-Lactate. (R)-S-Lactoylglutathione + H2O <=> Glutathione + (R)-Lactate (R01736, EC 3.1.2.6). Catalysed by hydroxyacylglutathione hydrolase: tzn (126368784).
D-Sorbitol <=> alpha-D-Glucose. D-Sorbitol + NADP+ <=> alpha-D-Glucose + NADPH + H+ (R01787, EC 1.1.1.21). Catalysed by aldehyde reductase: 126368961, 126378788, 126378951.
Sedoheptulose <=> Sedoheptulose 7-phosphate. ATP + Sedoheptulose <=> ADP + Sedoheptulose 7-phosphate (R01844, EC 2.7.1.14). Catalysed by sedoheptulokinase: 126373936.
D-Glucosamine <=> D-Glucosamine 6-phosphate. ATP + D-Glucosamine <=> ADP + D-Glucosamine 6-phosphate (R01961, EC 2.7.1.1). Catalysed by hexokinase: Hex-A, 126377740.
Imidazole-4-acetaldehyde <=> Imidazole-4-acetate. Imidazole-4-acetaldehyde + NAD+ + H2O <=> Imidazole-4-acetate + NADH + H+ (R04065, EC 1.2.1.3). Catalysed by aldehyde dehydrogenase (NAD+): 126368427, 126368428, Aldh; aldehyde dehydrogenase family 7 member A1: Aldh7A1.
Methylimidazole acetaldehyde <=> Methylimidazoleacetic acid. Methylimidazole acetaldehyde + NAD+ + H2O <=> Methylimidazoleacetic acid + NADH + H+ (R04996, EC 1.2.1.5). Catalysed by aldehyde dehydrogenase (NAD(P)+): Aldh-III.
5alpha-Pregnane-3,20-dione <=> Progesterone. 5alpha-Pregnane-3,20-dione + NADP+ <=> Progesterone + NADPH + H+ (R02208, EC 1.3.1.22). Catalysed by 3-oxo-5-alpha-steroid 4-dehydrogenase 3 / polyprenol reductase: 126366317.
Arachidonate <=> Phosphatidylcholine. Phosphatidylcholine + H2O <=> 1-Acyl-sn-glycero-3-phosphocholine + Arachidonate (R01317, EC 3.1.1.4). Catalysed by secretory phospholipase A2: 126370421, GXIVsPLA2, 126376404; calcium-independent phospholipase A2: iPLA2-VIA.
Prostaglandin D2 <=> Prostaglandin H2. Prostaglandin H2 <=> Prostaglandin D2 (R02266, EC 5.3.99.2). Catalysed by prostaglandin-H2 D-isomerase / glutathione transferase: 126370306, 126374017, 126374027, 126375141.
Nicotinamide-beta-riboside <=> Nicotinamide. Nicotinamide-beta-riboside + Orthophosphate <=> Nicotinamide + alpha-D-Ribose 1-phosphate (R02294, EC 2.4.2.1). Catalysed by purine-nucleoside phosphorylase: 126372344.
Nicotinamide-beta-riboside <=> Nicotinamide D-ribonucleotide. Nicotinamide D-ribonucleotide + H2O <=> Nicotinamide-beta-riboside + Orthophosphate (R02323, EC 3.1.3.5). Catalysed by 5'-nucleotidase: Nt5b, 126376525.
Nicotinamide D-ribonucleotide <=> NAD+. ATP + Nicotinamide D-ribonucleotide <=> Diphosphate + NAD+ (R00137, EC 2.7.7.1, 2.7.7.18). Catalysed by nicotinamide mononucleotide adenylyltransferase: Nmnat.
Bilirubin <=> Bilirubin beta-diglucuronide. 2 UDP-glucuronate + Bilirubin <=> 2 UDP + Bilirubin beta-diglucuronide (R02389, EC 2.4.1.17). Catalysed by glucuronosyltransferase: 126367472, 126367477, UGT46A2, 126372081, 126372264, UGT44A1, 126373134, UGT47A1, Ugt2, 126377355, 126377363, 126378893, 126380325, 126380326, 126380327, 126380328, 126380329.
Bilirubin <=> Biliverdin. Bilirubin + NAD+ <=> Biliverdin + NADH + H+ (R02391, EC 1.3.1.24). Catalysed by biliverdin reductase / flavin reductase: 126375316.
Bilirubin <=> Biliverdin. Bilirubin + NADP+ <=> Biliverdin + NADPH + H+ (R02393, EC 1.3.1.24). Catalysed by biliverdin reductase / flavin reductase: 126375316.
Cysteamine <=> Hypotaurine. Cysteamine + Oxygen <=> Hypotaurine (R02467, EC 1.13.11.19). Catalysed by cysteamine dioxygenase: 126377178.
Deoxycytidine <=> Deoxyuridine. Deoxycytidine + H2O <=> Deoxyuridine + Ammonia (R02485, EC 3.5.4.5). Catalysed by cytidine deaminase: 126373542.
Deoxyuridine <=> dUMP. ATP + Deoxyuridine <=> ADP + dUMP (R02099, EC 2.7.1.145). Catalysed by deoxynucleoside kinase: 126369271, 126372417.
Deoxyuridine <=> dUMP. dUMP + H2O <=> Deoxyuridine + Orthophosphate (R02102, EC 3.1.3.5, 3.1.3.89). Catalysed by 5'-nucleotidase: Nt5b, 126376525; 5'-deoxynucleotidase: 126373446.
Deoxyuridine <=> Uracil. Deoxyuridine + Orthophosphate <=> Uracil + 2-Deoxy-D-ribose 1-phosphate (R02484, EC 2.4.2.3, 2.4.2.1). Catalysed by uridine phosphorylase: 126368135, 126377579; purine-nucleoside phosphorylase: 126372344.
Cinnamoyl-CoA <=> trans-Cinnamate. ATP + trans-Cinnamate + CoA <=> AMP + Diphosphate + Cinnamoyl-CoA (R02255, EC 6.2.1.12). Catalysed by 4-coumarate--CoA ligase: 126373308, 126373979, 126376225, 126376226, 126376227, 126376230.
(R)-Lactaldehyde <=> Methylglyoxal. (R)-Lactaldehyde + NAD+ <=> Methylglyoxal + NADH + H+ (R02527, EC 1.1.1.79). Catalysed by glyoxylate/hydroxypyruvate reductase: 126373996.
(R)-S-Lactoylglutathione <=> Methylglyoxal. (R)-S-Lactoylglutathione <=> Glutathione + Methylglyoxal (R02530, EC 4.4.1.5). Catalysed by lactoylglutathione lyase: Glo1 (126378199).
Prostaglandin F2alpha <=> Prostaglandin E2. Prostaglandin F2alpha + NADP+ <=> Prostaglandin E2 + NADPH + H+ (R02581, EC 1.1.1.184, 1.1.1.189). Catalysed by carbonyl reductase 1: 126367363, 126369804, 126370602, 126376671, 126377902; carbonyl reductase 3: 126377899.
Prostaglandin E2 <=> Prostaglandin H2. Prostaglandin H2 <=> Prostaglandin E2 (R02265, EC 5.3.99.3). Catalysed by microsomal prostaglandin-E synthase 2: Su(P) (126379996); cytosolic prostaglandin-E synthase: 126370146, 126382013.
N-Trimethyl-2-aminoethylphosphonate <=> CMP-N-trimethyl-2-aminoethylphosphonate. CTP + N-Trimethyl-2-aminoethylphosphonate <=> Diphosphate + CMP-N-trimethyl-2-aminoethylphosphonate (R02590, EC 2.7.7.15). Catalysed by choline-phosphate cytidylyltransferase: 126381918.
CMP-N-trimethyl-2-aminoethylphosphonate <=> Diacylglyceryl-N-trimethyl-2-aminoethylphosphonate. CMP-N-trimethyl-2-aminoethylphosphonate + 1,2-Diacyl-sn-glycerol <=> CMP + Diacylglyceryl-N-trimethyl-2-aminoethylphosphonate (R04922, EC 2.7.8.2). Catalysed by choline/ethanolamine phosphotransferase: bbc.
beta-D-Fructose 2,6-bisphosphate <=> beta-D-Fructose 6-phosphate. beta-D-Fructose 2,6-bisphosphate + H2O <=> beta-D-Fructose 6-phosphate + Orthophosphate (R02731, EC 3.1.3.46). Catalysed by 6-phosphofructo-2-kinase / fructose-2,6-biphosphatase 3: 126373801.
beta-D-Fructose 6-phosphate <=> alpha-D-Glucose 6-phosphate. alpha-D-Glucose 6-phosphate <=> beta-D-Fructose 6-phosphate (R02740, EC 5.3.1.9). Catalysed by glucose-6-phosphate isomerase: 126376862, Pgi.
2-Deoxy-D-ribose 1-phosphate <=> 2-Deoxy-D-ribose 5-phosphate (R02749, EC 5.4.2.7). Catalysed by phosphoglucomutase / phosphopentomutase: Pgm2a.
2-Deoxy-D-ribose 5-phosphate <=> D-Glyceraldehyde 3-phosphate. 2-Deoxy-D-ribose 5-phosphate <=> D-Glyceraldehyde 3-phosphate + Acetaldehyde (R01066, EC 4.1.2.4). Catalysed by deoxyribose-phosphate aldolase: Dera (126366760).
2-Deoxy-D-ribose 5-phosphate <=> Deoxyribose. 2-Deoxy-D-ribose 5-phosphate + ADP <=> Deoxyribose + ATP (R02750, EC 2.7.1.15). Catalysed by ribokinase: 126372968.
P1,P4-Bis(5'-xanthosyl) tetraphosphate <=> XTP. P1,P4-Bis(5'-xanthosyl) tetraphosphate + H2O <=> XTP + Xanthosine 5'-phosphate (R02805, EC 3.6.1.17). Catalysed by bis(5'-nucleosidyl)-tetraphosphatase: Apf.
XTP <=> Xanthosine 5'-phosphate. XTP + H2O <=> Xanthosine 5'-phosphate + Diphosphate (R02720, EC 3.6.1.66). Catalysed by XTP/dITP diphosphohydrolase: 126366821.
Pantetheine <=> Pantetheine 4'-phosphate. ATP + Pantetheine <=> ADP + Pantetheine 4'-phosphate (R02971, EC 2.7.1.33). Catalysed by type II pantothenate kinase: fbl, 126382266.
Leukotriene B4 <=> Leukotriene A4. Leukotriene A4 + H2O <=> Leukotriene B4 (R03057, EC 3.3.2.6). Catalysed by leukotriene-A4 hydrolase: 126374317.
3-Mercaptolactate <=> Mercaptopyruvate. 3-Mercaptolactate + NAD+ <=> Mercaptopyruvate + NADH + H+ (R03104, EC 1.1.1.27). Catalysed by L-lactate dehydrogenase: Ldh.
4-Trimethylammoniobutanal <=> 4-Trimethylammoniobutanoate. 4-Trimethylammoniobutanal + NAD+ + H2O <=> 4-Trimethylammoniobutanoate + NADH + H+ (R03283, EC 1.2.1.3). Catalysed by aldehyde dehydrogenase (NAD+): 126368427, 126368428, Aldh; aldehyde dehydrogenase family 7 member A1: Aldh7A1.
4-Trimethylammoniobutanoate <=> Carnitine. 4-Trimethylammoniobutanoate + 2-Oxoglutarate + Oxygen <=> Carnitine + Succinate + CO2 (R02397, EC 1.14.11.1). Catalysed by gamma-butyrobetaine dioxygenase: Tmlh (126366292), 126378522.
Pseudouridine <=> Pseudouridine 5'-phosphate. ATP + Pseudouridine <=> ADP + Pseudouridine 5'-phosphate (R03315, EC 2.7.1.83). Catalysed by pseudouridylate synthase / pseudouridine kinase: 126381856.
Protein lysine <=> Procollagen 5-hydroxy-L-lysine. Protein lysine + 2-Oxoglutarate + Oxygen <=> Procollagen 5-hydroxy-L-lysine + Succinate + CO2 (R03376, EC 1.14.11.4). Catalysed by procollagen-lysine,2-oxoglutarate 5-dioxygenase, invertebrate: Plod (126380244).
Procollagen 5-hydroxy-L-lysine <=> 5-(D-Galactosyloxy)-L-lysine-procollagen. UDP-alpha-D-galactose + Procollagen 5-hydroxy-L-lysine <=> UDP + 5-(D-Galactosyloxy)-L-lysine-procollagen (R03380, EC 2.4.1.50). Catalysed by collagen beta-1,O-galactosyltransferase: Cap-d3 (126379779).
L-Hydroxylysine <=> 5-Phosphooxy-L-lysine. GTP + L-Hydroxylysine <=> GDP + 5-Phosphooxy-L-lysine (R03378, EC 2.7.1.81). Catalysed by hydroxylysine kinase: 126377381.
1-(1-Alkenyl)-sn-glycero-3-phosphoethanolamine <=> sn-Glycero-3-phosphoethanolamine. 1-(1-Alkenyl)-sn-glycero-3-phosphoethanolamine + H2O <=> Aldehyde + sn-Glycero-3-phosphoethanolamine (R03415, EC 3.3.2.2). Catalysed by alkenylglycerophosphocholine hydrolase: 126375572.
1D-myo-Inositol 3,4,5,6-tetrakisphosphate <=> 1D-myo-Inositol 1,3,4,5,6-pentakisphosphate. ATP + 1D-myo-Inositol 3,4,5,6-tetrakisphosphate <=> ADP + 1D-myo-Inositol 1,3,4,5,6-pentakisphosphate (R03479, EC 2.7.1.134). Catalysed by inositol-1,3,4-trisphosphate 5/6-kinase / inositol-tetrakisphosphate 1-kinase: 126373014.
Phylloquinone <=> Vitamin K1 epoxide. Phylloquinone + Oxidized dithiothreitol + H2O <=> Vitamin K1 epoxide + Dithiothreitol (R03511, EC 1.17.4.4). Catalysed by vitamin-K-epoxide reductase (warfarin-sensitive): Vkor (126372056).
Vitamin K1 epoxide <=> Phylloquinol. Gla protein + Vitamin K1 epoxide + H2O <=> Gla protein precursor + Phylloquinol + CO2 + Oxygen (R05144, EC 4.1.1.90). Catalysed by vitamin K-dependent gamma-carboxylase: 126366979.
2-Hydroxyglutarate <=> 2-Oxoglutarate. 2-Hydroxyglutarate + FAD <=> 2-Oxoglutarate + FADH2 (R03534, EC 1.1.99.2). Catalysed by 2-hydroxyglutarate dehydrogenase: L2HGDH (126368038).
Carbamate <=> Carbamoyl phosphate. ATP + Carbamate <=> ADP + Carbamoyl phosphate (R01395, EC 6.3.5.5). Catalysed by carbamoyl-phosphate synthase / aspartate carbamoyltransferase / dihydroorotase: rudimentary, 126376456.
Hydrogen selenide <=> Selenophosphoric acid. ATP + Hydrogen selenide + H2O <=> AMP + Selenophosphoric acid + Orthophosphate (R03595, EC 2.7.9.3). Catalysed by selenide, water dikinase: Sps1 (126374384).
Linoleate <=> Phosphatidylcholine. Phosphatidylcholine + H2O <=> 1-Acyl-sn-glycero-3-phosphocholine + Linoleate (R07064, EC 3.1.1.4). Catalysed by secretory phospholipase A2: 126370421, GXIVsPLA2, 126376404; calcium-independent phospholipase A2: iPLA2-VIA.
Glutaminyl-tRNA <=> L-Glutamine. ATP + L-Glutamine + tRNA(Gln) <=> AMP + Diphosphate + Glutaminyl-tRNA (R03652, EC 6.1.1.18). Catalysed by glutaminyl-tRNA synthetase: GlnRS (126366222).
L-Dopachrome <=> 5,6-Dihydroxyindole-2-carboxylate (R03673, EC 5.3.3.12). Catalysed by dopachrome tautomerase: Y-fa (126379480), Y-fb (126379509).
5,6-Dihydroxyindole <=> Indole-5,6-quinone. 2 5,6-Dihydroxyindole + Oxygen <=> 2 Indole-5,6-quinone + 2 H2O (R04884, EC 1.14.18.1). Catalysed by tyrosinase: PPO2, PPO1.
2-Dehydro-3-deoxy-L-fuconate <=> L-Fuconate. L-Fuconate <=> 2-Dehydro-3-deoxy-L-fuconate + H2O (R03688, EC 4.2.1.68). Catalysed by L-fuconate dehydratase: 126373315.
Tryparedoxin <=> Tryparedoxin disulfide. 2'-Deoxyribonucleoside diphosphate + Tryparedoxin disulfide + H2O <=> Ribonucleoside diphosphate + Tryparedoxin (R08363, EC 1.17.4.1). Catalysed by ribonucleoside-diphosphate reductase subunit M1: RnrL; ribonucleoside-diphosphate reductase subunit M2: RnrS.
Protein lysine <=> Protein N6-methyl-L-lysine. Protein lysine + S-Adenosyl-L-methionine <=> Protein N6-methyl-L-lysine + S-Adenosyl-L-homocysteine (R03875, EC 2.1.1.354, 2.1.1.355, 2.1.1.356, 2.1.1.357, 2.1.1.360, 2.1.1.361). Catalysed by [histone H3]-lysine9 N-trimethyltransferase SUV39H: Eif2g (126371226); [histone H3]-lysine4/36 N-trimethyltransferase SMYD: Smyd3 (126380403); [histone H3]-lysine79 N-trimethyltransferase: gpp (126376812); [histone H4]-lysine20 N-methyltransferase SETD8: Set8 (126376040); [histone H3]-lysine27 N-trimethyltransferase EZH2: E(z) (126372734); [histone H3]-lysine36 N-dimethyltransferase SETMAR: 126381951.
Protein N6-methyl-L-lysine <=> Protein N6,N6-dimethyl-L-lysine. S-Adenosyl-L-methionine + Protein N6-methyl-L-lysine <=> S-Adenosyl-L-homocysteine + Protein N6,N6-dimethyl-L-lysine (R04866, EC 2.1.1.354, 2.1.1.355, 2.1.1.356, 2.1.1.357, 2.1.1.360, 2.1.1.362). Catalysed by [histone H3]-lysine9 N-trimethyltransferase SUV39H: Eif2g; [histone H3]-lysine4/36 N-trimethyltransferase SMYD: Smyd3; [histone H3]-lysine79 N-trimethyltransferase: gpp; [histone H4]-N-methyl-L-lysine20 N-methyltransferase: Hmt4-20 (126366112); [histone H3]-lysine27 N-trimethyltransferase EZH2: E(z); [histone H3]-lysine36 N-dimethyltransferase SETMAR: 126381951.
Protein N6,N6-dimethyl-L-lysine <=> Protein N6,N6,N6-trimethyl-L-lysine. S-Adenosyl-L-methionine + Protein N6,N6-dimethyl-L-lysine <=> S-Adenosyl-L-homocysteine + Protein N6,N6,N6-trimethyl-L-lysine (R04867, EC 2.1.1.354, 2.1.1.355, 2.1.1.356, 2.1.1.360). Catalysed by [histone H3]-lysine9 N-trimethyltransferase SUV39H: Eif2g; [histone H3]-lysine4/36 N-trimethyltransferase SMYD: Smyd3; [histone H3]-lysine79 N-trimethyltransferase: gpp; [histone H3]-lysine27 N-trimethyltransferase EZH2: E(z).

Name of this pathway: Metabolic pathways - Pectinophora gossypiella (pink bollworm)
KEGG pathway pgw01100
